1055531.3 (emmamglass/PATHGENN): Pantothenate and CoA biosynthesis
Organism: Helicobacter pylori Aklavik117
10 reactions and 7 genes.
The model file names no subsystems; reactions are grouped by the subsystem or pathway that their identifiers have in BiGG, VMH, KEGG or MetaCyc, so a group may be only a fragment of its pathway.
The model names genes by KEGG entries, such as hpya:HPAKL117_03850. These are probably homologs, not this organism's own genes.

- apo-ACP + CoA ⇌ Adenosine 3-5-bisphosphate + ACP in the cytosol. CoA:apo-[acyl-carrier-protein] pantetheinephosphotransferase (EC 2.7.8.-, 2.7.8.7), encoded by hpya:HPAKL117_03850.
- Pantetheine + ATP ⇌ Phosphopantetheine + ADP + H+ in the cytosol. ATP:pantothenate 4'-phosphotransferase (EC 2.7.1.33, 2.7.1.34), encoded by hpya:HPAKL117_04125.
- ATP + Phosphopantetheine → PPi + Dephospho-CoA in the cytosol. Pantetheine-Phosphate Adenylyltransferase (EC 2.7.7.3), encoded by hpya:HPAKL117_07080.
- Dephospho-CoA + ATP → ADP + CoA + H+ in the cytosol. Dephospho-Coa Kinase (EC 2.7.1.24), encoded by hpya:HPAKL117_03985.
- ATP + PAN ⇌ ADP + H+ + 4-phosphopantothenate in the cytosol. ATP:pantothenate 4'-phosphotransferase (EC 2.7.1.33), encoded by hpya:HPAKL117_04125.
- 4-phosphopantothenate + L-Cysteine + CTP → PPi + CMP + 2 H+ + (R)-4'-Phosphopantothenoyl-L-cysteine in the cytosol. (R)-4'-Phosphopantothenate:L-Cysteine Ligase (EC 6.3.2.5), encoded by hpya:HPAKL117_04035.
- (R)-4'-Phosphopantothenoyl-L-cysteine + H+ → Phosphopantetheine + CO2 in the cytosol. N-[(R)-4'-Phosphopantothenoyl]-L-cysteine carboxy-lyase (EC 4.1.1.36), encoded by hpya:HPAKL117_04035.
- N-Pantothenoylcysteine + ATP ⇌ ADP + H+ + (R)-4'-Phosphopantothenoyl-L-cysteine in the cytosol. ATP:pantothenate 4'-phosphotransferase (EC 2.7.1.33), encoded by hpya:HPAKL117_04125.
- 3-Methyl-2-oxobutanoate + H2O + 5-10-Methylenetetrahydrofolate ⇌ 2-Dehydropantoate + Tetrahydrofolate in the cytosol. 3-CH3-2-OXOBUTANOATE-OH-CH3-XFER-RXN (EC 2.1.2.11), encoded by hpya:HPAKL117_01895.
- ALCTT + NADPH + H+ ⇌ 2,3-Dihydroxy-isovalerate + NADP in the cytosol. 2,3-Dihydroxy-3-Methylbutanoate:Nadp+ Oxidoreductase (Isomerizing) (EC 1.1.1.86), encoded by hpya:HPAKL117_01635.